Pathway: Biosynthesis of secondary metabolites - Bifidobacterium longum subsp. infantis ATCC 15697 (JGI) (part 2 of 2)
KEGG pathway bln01110
Organism: Bifidobacterium longum subsp. infantis ATCC 15697 (JGI) (Prokaryotes > Bacteria > Actinomycetota > Bifidobacterium)
Genes are placed on KEGG's reference pathway by orthology. The organism may not use every step.

[Further reactions]
  Pyruvate <=> Phosphoenolpyruvate. ATP + Pyruvate <=> ADP + Phosphoenolpyruvate (R00200, EC 2.7.1.40). Catalysed by pyruvate kinase: Blon_1745.
  Pyruvate <=> Acetyl-CoA. Pyruvate + CoA + NAD+ <=> Acetyl-CoA + CO2 + NADH + H+ (R00209, EC 1.2.1.104). Catalysed by dihydrolipoyl dehydrogenase: Blon_1891.
  L-Tyrosine <=> 3-(4-Hydroxyphenyl)pyruvate. L-Tyrosine + 2-Oxoglutarate <=> 3-(4-Hydroxyphenyl)pyruvate + L-Glutamate (R00734, EC 2.6.1.1, 2.6.1.9). Catalysed by aspartate aminotransferase: Blon_0491, Blon_2297; histidinol-phosphate aminotransferase: Blon_0824; aspartate aminotransferase: Blon_1439.
  Dimethylallyl diphosphate <=> tRNA containing 6-isopentenyladenosine. Dimethylallyl diphosphate + tRNA adenine <=> Diphosphate + tRNA containing 6-isopentenyladenosine (R01122, EC 2.5.1.75). Catalysed by tRNA dimethylallyltransferase: Blon_0942.
  Dimethylallyl diphosphate <=> 1-Hydroxy-2-methyl-2-butenyl 4-diphosphate. Dimethylallyl diphosphate + 2 Oxidized ferredoxin + H2O <=> 1-Hydroxy-2-methyl-2-butenyl 4-diphosphate + 2 Reduced ferredoxin + 2 H+ (R08210, EC 1.17.7.4). Catalysed by 4-hydroxy-3-methylbut-2-en-1-yl diphosphate reductase: Blon_0898.
  (S)-2-Acetolactate <=> (R)-Acetoin. (S)-2-Acetolactate <=> (R)-Acetoin + CO2 (R02948, EC 4.1.1.5). Catalysed by acetolactate decarboxylase: Blon_2239.
  L-Valine <=> 3-Methyl-2-oxobutanoic acid. L-Valine + Pyruvate <=> 3-Methyl-2-oxobutanoic acid + L-Alanine (R01215, EC 2.6.1.66). Catalysed by alanine-synthesizing transaminase: Blon_1092.
  2-Oxoglutarate <=> Succinyl-CoA. 2-Oxoglutarate + CoA + NAD+ <=> Succinyl-CoA + CO2 + NADH + H+ (R08549, EC 1.2.1.105). Catalysed by dihydrolipoyl dehydrogenase: Blon_1891.
  L-Glutamate <=> 2-Oxoglutarate. 2 L-Glutamate + NADP+ <=> L-Glutamine + 2-Oxoglutarate + NADPH + H+ (R00114, EC 1.4.1.13). Catalysed by glutamate synthase (NADPH) large chain: Blon_1482; glutamate synthase (NADPH) small chain: Blon_1481.
  L-Glutamate <=> L-Glutamyl 5-phosphate. ATP + L-Glutamate <=> ADP + L-Glutamyl 5-phosphate (R00239, EC 2.7.2.11). Catalysed by glutamate 5-kinase: Blon_2298.
  L-Glutamate <=> N-Acetyl-L-glutamate. Acetyl-CoA + L-Glutamate <=> CoA + N-Acetyl-L-glutamate (R00259, EC 2.3.1.1). Catalysed by glutamate N-acetyltransferase / amino-acid N-acetyltransferase: Blon_1880.
  N-Acetyl-L-glutamate <=> N-Acetyl-L-glutamate 5-phosphate. ATP + N-Acetyl-L-glutamate <=> ADP + N-Acetyl-L-glutamate 5-phosphate (R02649, EC 2.7.2.8). Catalysed by acetylglutamate kinase: Blon_1879.
  Uroporphyrinogen I <=> Coproporphyrinogen I. Uroporphyrinogen I <=> Coproporphyrinogen I + 4 CO2 (R04972, EC 4.1.1.37). Catalysed by uroporphyrinogen decarboxylase: Blon_0752.
  3-Phospho-D-glycerate <=> 3-Phospho-D-glyceroyl phosphate. ATP + 3-Phospho-D-glycerate <=> ADP + 3-Phospho-D-glyceroyl phosphate (R01512, EC 2.7.2.3). Catalysed by phosphoglycerate kinase: Blon_1087.
  3-Phospho-D-glycerate <=> 3-Phosphonooxypyruvate. 3-Phospho-D-glycerate + NAD+ <=> 3-Phosphonooxypyruvate + NADH + H+ (R01513, EC 1.1.1.95). Catalysed by D-3-phosphoglycerate dehydrogenase / 2-oxoglutarate reductase: Blon_0845.
  L-Serine <=> Pyruvate. L-Serine <=> Pyruvate + Ammonia (R00220, EC 4.3.1.17, 4.3.1.19). Catalysed by L-serine dehydratase: Blon_1778; threonine dehydratase: Blon_2452.
  L-Serine <=> O-Phospho-L-serine. O-Phospho-L-serine + H2O <=> L-Serine + Orthophosphate (R00582, EC 3.1.3.3). Catalysed by phosphoserine phosphatase: Blon_1665, Blon_2130.
  O-Phospho-L-serine <=> 3-Phosphonooxypyruvate. O-Phospho-L-serine + 2-Oxoglutarate <=> 3-Phosphonooxypyruvate + L-Glutamate (R04173, EC 2.6.1.52). Catalysed by phosphoserine aminotransferase: Blon_2148.
  L-Cystathionine <=> L-Homocysteine. L-Cystathionine + H2O <=> L-Homocysteine + Ammonia + Pyruvate (R01286, EC 4.4.1.13). Catalysed by cysteine-S-conjugate beta-lyase: Blon_0748; cysteine-S-conjugate beta-lyase: Blon_0652, Blon_2320.
  2-(2'-Methylthio)ethylmalic acid <=> 3-(2'-Methylthio)ethylmalic acid (R08620, EC 4.2.1.170). Catalysed by 3-isopropylmalate/(R)-2-methylmalate dehydratase large subunit: Blon_2325.
  2-Oxo-5-methylthiopentanoic acid <=> Homomethionine. 2-Oxo-5-methylthiopentanoic acid + L-Amino acid <=> Homomethionine + 2-Oxo acid (R08622, EC 2.6.1.-). Catalysed by branched-chain amino acid aminotransferase: Blon_1574.
  L-Homocysteine <=> L-Methionine. 5-Methyltetrahydropteroyltri-L-glutamate + L-Homocysteine <=> Tetrahydropteroyltri-L-glutamate + L-Methionine (R04405, EC 2.1.1.14). Catalysed by 5-methyltetrahydropteroyltriglutamate--homocysteine methyltransferase: Blon_1455.
  D-Glycerate <=> 2-Phospho-D-glycerate. D-Glycerate + ATP <=> 2-Phospho-D-glycerate + ADP (R08572, EC 2.7.1.165). Catalysed by glycerate 2-kinase: Blon_1484.
  2-Phospho-D-glycerate <=> Phosphoenolpyruvate. 2-Phospho-D-glycerate <=> Phosphoenolpyruvate + H2O (R00658, EC 4.2.1.11). Catalysed by enolase 1/2/3: Blon_1836.
  2-Phospho-D-glycerate <=> 3-Phospho-D-glycerate (R01518, EC 5.4.2.11). Catalysed by 2,3-bisphosphoglycerate-dependent phosphoglycerate mutase: Blon_1009, Blon_2152.
  Ammonia <=> L-Glutamine. L-Glutamine + H2O <=> L-Glutamate + Ammonia (R00256, EC 6.3.5.5). Catalysed by carbamoyl-phosphate synthase large subunit: Blon_0738; carbamoyl-phosphate synthase small subunit: Blon_0737.
  L-Proline <=> (S)-1-Pyrroline-5-carboxylate. L-Proline + NAD+ <=> (S)-1-Pyrroline-5-carboxylate + NADH + H+ (R01248, EC 1.5.1.2). Catalysed by pyrroline-5-carboxylate reductase: Blon_0751, Blon_1690.
  L-Proline <=> (S)-1-Pyrroline-5-carboxylate. L-Proline + NADP+ <=> (S)-1-Pyrroline-5-carboxylate + NADPH + H+ (R01251, EC 1.5.1.2). Catalysed by pyrroline-5-carboxylate reductase: Blon_0751, Blon_1690.
  Links sn-Glycerol 3-phosphate and Glycerol. sn-Glycerol 3-phosphate + H2O <=> Glycerol + Orthophosphate (R00841, EC 3.1.3.21). Catalysed by glycerol-1-phosphatase: Blon_1865.
  Links D-Glyceraldehyde and D-Glycerate. D-Glyceraldehyde + NAD+ + H2O <=> D-Glycerate + NADH + H+ (R01752, EC 1.2.1.3). Catalysed by aldehyde dehydrogenase (NAD+): Blon_1961.
  Phosphatidate <=> CDP-diacylglycerol. CTP + Phosphatidate <=> Diphosphate + CDP-diacylglycerol (R01799, EC 2.7.7.41). Catalysed by phosphatidate cytidylyltransferase: Blon_1060.
  Phosphatidate <=> 1-Acyl-sn-glycerol 3-phosphate. Phosphatidate + CoA <=> 1-Acyl-sn-glycerol 3-phosphate + Acyl-CoA (R02241, EC 2.3.1.51). Catalysed by 1-acyl-sn-glycerol-3-phosphate acyltransferase: Blon_0956.
  L-Glutamate 5-semialdehyde <=> L-Glutamyl 5-phosphate. L-Glutamate 5-semialdehyde + Orthophosphate + NADP+ <=> L-Glutamyl 5-phosphate + NADPH + H+ (R03313, EC 1.2.1.41). Catalysed by glutamate-5-semialdehyde dehydrogenase: Blon_1846.
  N-Acetyl-L-glutamate 5-semialdehyde <=> N-Acetyl-L-glutamate 5-phosphate. N-Acetyl-L-glutamate 5-semialdehyde + Orthophosphate + NADP+ <=> N-Acetyl-L-glutamate 5-phosphate + NADPH + H+ (R03443, EC 1.2.1.38). Catalysed by N-acetyl-gamma-glutamyl-phosphate reductase: Blon_1881.
  sn-Glycerol 3-phosphate <=> Glycerone phosphate. sn-Glycerol 3-phosphate + NAD+ <=> Glycerone phosphate + NADH + H+ (R00842, EC 1.1.1.94). Catalysed by glycerol-3-phosphate dehydrogenase (NAD(P)+): Blon_0319.
  sn-Glycerol 3-phosphate <=> Glycerone phosphate. sn-Glycerol 3-phosphate + NADP+ <=> Glycerone phosphate + NADPH + H+ (R00844, EC 1.1.1.94). Catalysed by glycerol-3-phosphate dehydrogenase (NAD(P)+): Blon_0319.
  D-Ribulose 5-phosphate <=> D-Xylulose 5-phosphate (R01529, EC 5.1.3.1). Catalysed by ribulose-phosphate 3-epimerase: Blon_1368.
  D-Fructose 1,6-bisphosphate <=> Glycerone phosphate + D-Glyceraldehyde 3-phosphate (R01068, EC 4.1.2.13). Catalysed by fructose-bisphosphate aldolase, class II: Blon_0120.
  D-Glyceraldehyde 3-phosphate <=> Glycerone phosphate (R01015, EC 5.3.1.1). Catalysed by triosephosphate isomerase (TIM): Blon_1088.
  D-Glyceraldehyde 3-phosphate <=> 3-Phospho-D-glyceroyl phosphate. D-Glyceraldehyde 3-phosphate + Orthophosphate + NAD+ <=> 3-Phospho-D-glyceroyl phosphate + NADH + H+ (R01061, EC 1.2.1.12). Catalysed by glyceraldehyde 3-phosphate dehydrogenase (phosphorylating): Blon_0900.
  D-Glyceraldehyde 3-phosphate + D-Fructose 6-phosphate <=> D-Erythrose 4-phosphate + D-Xylulose 5-phosphate. D-Fructose 6-phosphate + D-Glyceraldehyde 3-phosphate <=> D-Erythrose 4-phosphate + D-Xylulose 5-phosphate (R01067, EC 2.2.1.1). Catalysed by transketolase: Blon_1096.
  D-Glyceraldehyde 3-phosphate + Sedoheptulose 7-phosphate <=> D-Xylulose 5-phosphate + D-Ribose 5-phosphate. Sedoheptulose 7-phosphate + D-Glyceraldehyde 3-phosphate <=> D-Ribose 5-phosphate + D-Xylulose 5-phosphate (R01641, EC 2.2.1.1). Catalysed by transketolase: Blon_1096.
  D-Ribose 5-phosphate <=> 5-Phospho-alpha-D-ribose 1-diphosphate. ATP + D-Ribose 5-phosphate <=> AMP + 5-Phospho-alpha-D-ribose 1-diphosphate (R01049, EC 2.7.6.1). Catalysed by ribose-phosphate pyrophosphokinase: Blon_0233, Blon_1726.
  D-Ribose 5-phosphate <=> D-Ribulose 5-phosphate (R01056, EC 5.3.1.6). Catalysed by ribose 5-phosphate isomerase A: Blon_2191.
  D-Glyceraldehyde 3-phosphate + Sedoheptulose 7-phosphate <=> D-Erythrose 4-phosphate + D-Fructose 6-phosphate. Sedoheptulose 7-phosphate + D-Glyceraldehyde 3-phosphate <=> D-Erythrose 4-phosphate + D-Fructose 6-phosphate (R08575, EC 2.2.1.2). Catalysed by transaldolase: Blon_1095.
  2-Oxoadipate <=> Glutaryl-CoA. 2-Oxoadipate + CoA + NAD+ <=> Glutaryl-CoA + CO2 + NADH + H+ (R01933, EC 1.2.1.-). Catalysed by dihydrolipoyl dehydrogenase: Blon_1891.
  Indole <=> L-Tryptophan. L-Serine + Indole <=> L-Tryptophan + H2O (R00674, EC 4.2.1.20). Catalysed by tryptophan synthase alpha chain: Blon_1370; tryptophan synthase beta chain: Blon_1371.
  Propanoyl-CoA <=> (S)-Methylmalonyl-CoA. ATP + Propanoyl-CoA + HCO3- <=> ADP + Orthophosphate + (S)-Methylmalonyl-CoA (R01859, EC 6.4.1.3). Catalysed by propionyl-CoA carboxylase beta subunit: Blon_2285; acetyl-CoA/propionyl-CoA/long-chain acyl-CoA carboxylase, biotin carboxylase, biotin carboxyl carrier protein: Blon_2286.
  Prephenate <=> 3-(4-Hydroxyphenyl)pyruvate. Prephenate + NAD+ <=> 3-(4-Hydroxyphenyl)pyruvate + CO2 + NADH + H+ (R01728, EC 1.3.1.12). Catalysed by prephenate dehydrogenase: Blon_0919.
  Isocitrate <=> Oxalosuccinate. Isocitrate + NADP+ <=> Oxalosuccinate + NADPH + H+ (R01899, EC 1.1.1.42). Catalysed by isocitrate dehydrogenase: Blon_1051.
  Oxalosuccinate <=> 2-Oxoglutarate. Oxalosuccinate <=> 2-Oxoglutarate + CO2 (R00268, EC 1.1.1.42). Catalysed by isocitrate dehydrogenase: Blon_1051.
  D-Glucose 1-phosphate <=> alpha-D-Glucose 6-phosphate (R00959, EC 5.4.2.2). Catalysed by phosphoglucomutase: Blon_2184.
  alpha-D-Glucose 6-phosphate <=> beta-D-Glucose 6-phosphate (R02739, EC 5.1.3.15, 5.3.1.9). Catalysed by glucose-6-phosphate 1-epimerase: Blon_0188; glucose-6-phosphate isomerase: Blon_0417.
  beta-D-Glucose 6-phosphate <=> D-Glucono-1,5-lactone 6-phosphate. beta-D-Glucose 6-phosphate + NADP+ <=> D-Glucono-1,5-lactone 6-phosphate + NADPH + H+ (R02736, EC 1.1.1.363, 1.1.1.49). Catalysed by glucose-6-phosphate 1-dehydrogenase: Blon_0210.
  D-Glucono-1,5-lactone 6-phosphate <=> 6-Phospho-D-gluconate. D-Glucono-1,5-lactone 6-phosphate + H2O <=> 6-Phospho-D-gluconate (R02035, EC 3.1.1.31). Catalysed by 6-phosphogluconolactonase: Blon_0208.
  6-Phospho-D-gluconate <=> D-Ribulose 5-phosphate. 6-Phospho-D-gluconate + NADP+ <=> D-Ribulose 5-phosphate + CO2 + NADPH + H+ (R01528, EC 1.1.1.44). Catalysed by 6-phosphogluconate dehydrogenase: Blon_0207, Blon_0666.
  6-Phospho-D-gluconate <=> D-Ribulose 5-phosphate. 6-Phospho-D-gluconate + NAD+ <=> D-Ribulose 5-phosphate + CO2 + NADH + H+ (R10221, EC 1.1.1.343). Catalysed by 6-phosphogluconate dehydrogenase: Blon_0207, Blon_0666.
  beta-D-Glucose 6-phosphate <=> D-Glucono-1,5-lactone 6-phosphate. beta-D-Glucose 6-phosphate + NAD+ <=> D-Glucono-1,5-lactone 6-phosphate + NADH + H+ (R10907, EC 1.1.1.363). Catalysed by glucose-6-phosphate 1-dehydrogenase: Blon_0210.
  alpha-D-Glucose 6-phosphate <=> beta-D-Fructose 6-phosphate (R02740, EC 5.3.1.9). Catalysed by glucose-6-phosphate isomerase: Blon_0417.
  alpha-D-Glucose 6-phosphate <=> D-Fructose 6-phosphate (R13199, EC 5.3.1.9). Catalysed by glucose-6-phosphate isomerase: Blon_0417.
  D-Glucose 1-phosphate <=> D-Glucose 6-phosphate (R08639, EC 5.4.2.2). Catalysed by phosphoglucomutase: Blon_2184.
  D-Glucose 6-phosphate <=> D-Glucose. ATP + D-Glucose <=> ADP + D-Glucose 6-phosphate (R00299, EC 2.7.1.2). Catalysed by glucokinase: Blon_0565, Blon_0644, Blon_0879, Blon_2401.
  D-Glucose 6-phosphate <=> D-Fructose 6-phosphate (R00771, EC 5.3.1.9). Catalysed by glucose-6-phosphate isomerase: Blon_0417.
  1D-myo-Inositol 3-phosphate <=> myo-Inositol. 1D-myo-Inositol 3-phosphate + H2O <=> myo-Inositol + Orthophosphate (R01187, EC 3.1.3.25). Catalysed by myo-inositol-1(or 4)-monophosphatase: Blon_2126.
  Starch <=> D-Glucose 1-phosphate. Starch + Orthophosphate <=> Amylose + D-Glucose 1-phosphate (R02111, EC 2.4.1.1). Catalysed by glycogen phosphorylase: Blon_0070; 4-alpha-glucanotransferase: Blon_0139, Blon_2246.
  Starch <=> Maltose + Dextrin. Starch <=> Dextrin + Maltose (R02112, EC 3.2.1.133). Catalysed by cyclomaltodextrinase / maltogenic alpha-amylase / neopullulanase: Blon_1636.
  Maltodextrin <=> Maltose. Maltodextrin + H2O <=> Maltose (R11262, EC 3.2.1.133). Catalysed by cyclomaltodextrinase / maltogenic alpha-amylase / neopullulanase: Blon_1636.
  L-Homoserine <=> O-Succinyl-L-homoserine. Succinyl-CoA + L-Homoserine <=> CoA + O-Succinyl-L-homoserine (R01777, EC 2.3.1.46). Catalysed by homoserine O-succinyltransferase/O-acetyltransferase: Blon_0302.
  O-Succinyl-L-homoserine <=> Succinate + L-Cystathionine. O-Succinyl-L-homoserine + L-Cysteine <=> L-Cystathionine + Succinate (R03260, EC 2.5.1.48). Catalysed by cystathionine gamma-synthase: Blon_2003.
  Succinate <=> Succinyl-CoA. ATP + Succinate + CoA <=> ADP + Orthophosphate + Succinyl-CoA (R00405, EC 6.2.1.5). Catalysed by succinyl-CoA synthetase alpha subunit: Blon_1162; succinyl-CoA synthetase beta subunit: Blon_1161.
  Succinate <=> Fumarate. Quinone + Succinate <=> Hydroquinone + Fumarate (R02164, EC 1.3.5.1). Catalysed by succinate dehydrogenase flavoprotein subunit: Blon_1701; succinate dehydrogenase iron-sulfur subunit: Blon_1702.
  L-Threonine <=> Glycine. L-Threonine <=> Glycine + Acetaldehyde (R00751, EC 4.1.2.48). Catalysed by threonine aldolase: Blon_1935.
  L-Threonine <=> 2-Oxobutanoate. L-Threonine <=> 2-Oxobutanoate + Ammonia (R00996, EC 4.3.1.19). Catalysed by threonine dehydratase: Blon_2452.
  Aminofructose 6-phosphate <=> Iminoerythrose 4-phosphate. Aminofructose 6-phosphate + D-Ribose 5-phosphate <=> Iminoerythrose 4-phosphate + Sedoheptulose 7-phosphate (R06590, EC 2.2.1.1). Catalysed by transketolase: Blon_1096.
  AMP <=> ADP. ATP + AMP <=> 2 ADP (R00127, EC 2.7.4.3). Catalysed by adenylate kinase: Blon_2216.
  IMP <=> 1-(5'-Phosphoribosyl)-5-formamido-4-imidazolecarboxamide. IMP + H2O <=> 1-(5'-Phosphoribosyl)-5-formamido-4-imidazolecarboxamide (R01127, EC 3.5.4.10). Catalysed by phosphoribosylaminoimidazolecarboxamide formyltransferase / IMP cyclohydrolase: Blon_1164.
  IMP <=> Xanthosine 5'-phosphate. IMP + NAD+ + H2O <=> Xanthosine 5'-phosphate + NADH + H+ (R01130, EC 1.1.1.205). Catalysed by IMP dehydrogenase: Blon_0584, Blon_1052.
  Xanthosine 5'-phosphate <=> Xanthine. Xanthosine 5'-phosphate + Diphosphate <=> Xanthine + 5-Phospho-alpha-D-ribose 1-diphosphate (R02142, EC 2.4.2.22, 2.4.2.8). Catalysed by hypoxanthine phosphoribosyltransferase: Blon_0548; xanthine phosphoribosyltransferase: Blon_1617.
  Xanthosine 5'-phosphate <=> Xanthosine. Xanthosine 5'-phosphate + H2O <=> Xanthosine + Orthophosphate (R02719, EC 3.1.3.5). Catalysed by 5'-nucleotidase: Blon_2163.
  L-Asparagine <=> L-Aspartate. ATP + L-Aspartate + L-Glutamine + H2O <=> AMP + Diphosphate + L-Asparagine + L-Glutamate (R00578, EC 6.3.5.4). Catalysed by asparagine synthase (glutamine-hydrolysing): Blon_0478.
  (S)-Lactate <=> Pyruvate. (S)-Lactate + NAD+ <=> Pyruvate + NADH + H+ (R00703, EC 1.1.1.27). Catalysed by L-lactate dehydrogenase: Blon_0840, Blon_1090.
  Ethanol <=> Acetaldehyde. Ethanol + NAD+ <=> Acetaldehyde + NADH + H+ (R00754, EC 1.1.1.1). Catalysed by acetaldehyde dehydrogenase / alcohol dehydrogenase: Blon_2241.
  5-Phosphoribosylamine <=> 5-Phospho-alpha-D-ribose 1-diphosphate. 5-Phosphoribosylamine + Diphosphate + L-Glutamate <=> L-Glutamine + 5-Phospho-alpha-D-ribose 1-diphosphate + H2O (R01072, EC 2.4.2.14). Catalysed by amidophosphoribosyltransferase: Blon_1958.
  L-Leucine <=> 4-Methyl-2-oxopentanoate. L-Leucine + 2-Oxoglutarate <=> 4-Methyl-2-oxopentanoate + L-Glutamate (R01090, EC 2.6.1.42). Catalysed by branched-chain amino acid aminotransferase: Blon_1574.
  alpha-D-Glucose <=> beta-D-Glucose (R01602, EC 5.1.3.3). Catalysed by aldose 1-epimerase: Blon_0896, Blon_0897.
  beta-D-Glucose <=> beta-D-Glucose 6-phosphate. ATP + beta-D-Glucose <=> ADP + beta-D-Glucose 6-phosphate (R01600, EC 2.7.1.2). Catalysed by glucokinase: Blon_0565, Blon_0644, Blon_0879, Blon_2401.
  beta-D-Glucose <=> beta-D-Glucose 6-phosphate. Polyphosphate + beta-D-Glucose <=> Polyphosphate + beta-D-Glucose 6-phosphate (R02187, EC 2.7.1.63). Catalysed by polyphosphate glucokinase: Blon_0725.
  Apo-[acyl-carrier protein] <=> Acyl-carrier protein. CoA + Apo-[acyl-carrier protein] <=> Adenosine 3',5'-bisphosphate + Acyl-carrier protein (R01625, EC 2.7.8.7). Catalysed by holo-[acyl-carrier protein] synthase: Blon_2283.
  alpha-D-Glucose <=> alpha-D-Glucose 6-phosphate. ATP + alpha-D-Glucose <=> ADP + alpha-D-Glucose 6-phosphate (R01786, EC 2.7.1.2). Catalysed by glucokinase: Blon_0565, Blon_0644, Blon_0879, Blon_2401.
  alpha-D-Glucose <=> alpha-D-Glucose 6-phosphate. Polyphosphate + alpha-D-Glucose <=> Polyphosphate + alpha-D-Glucose 6-phosphate (R02189, EC 2.7.1.63). Catalysed by polyphosphate glucokinase: Blon_0725.
  N-Acetylornithine <=> N-Acetyl-L-glutamate 5-semialdehyde. N-Acetylornithine + 2-Oxoglutarate <=> N-Acetyl-L-glutamate 5-semialdehyde + L-Glutamate (R02283, EC 2.6.1.11). Catalysed by acetylornithine/N-succinyldiaminopimelate aminotransferase: Blon_1878.
  Prunasin <=> Mandelonitrile. Prunasin + H2O <=> Mandelonitrile + D-Glucose (R02558, EC 3.2.1.21). Catalysed by beta-glucosidase: Blon_0625; beta-glucosidase: Blon_1905.
  Prunasin <=> Amygdalin. Prunasin + D-Glucose <=> Amygdalin + H2O (R02985, EC 3.2.1.21). Catalysed by beta-glucosidase: Blon_0625; beta-glucosidase: Blon_1905.
  5-Phosphoribosylamine <=> 5'-Phosphoribosylglycinamide. ATP + 5-Phosphoribosylamine + Glycine <=> ADP + Orthophosphate + 5'-Phosphoribosylglycinamide (R04144, EC 6.3.4.13). Catalysed by phosphoribosylamine---glycine ligase: Blon_1960.
  5'-Phosphoribosyl-N-formylglycinamide <=> 2-(Formamido)-N1-(5'-phosphoribosyl)acetamidine. ATP + 5'-Phosphoribosyl-N-formylglycinamide + L-Glutamine + H2O <=> ADP + Orthophosphate + 2-(Formamido)-N1-(5'-phosphoribosyl)acetamidine + L-Glutamate (R04463, EC 6.3.5.3). Catalysed by phosphoribosylformylglycinamidine synthase: Blon_1941.
  2-(Formamido)-N1-(5'-phosphoribosyl)acetamidine <=> Aminoimidazole ribotide. ATP + 2-(Formamido)-N1-(5'-phosphoribosyl)acetamidine <=> ADP + Orthophosphate + Aminoimidazole ribotide (R04208, EC 6.3.3.1). Catalysed by phosphoribosylformylglycinamidine cyclo-ligase: Blon_1959.
  Aminoimidazole ribotide <=> 5-Carboxyamino-1-(5-phospho-D-ribosyl)imidazole. ATP + Aminoimidazole ribotide + HCO3- <=> ADP + Orthophosphate + 5-Carboxyamino-1-(5-phospho-D-ribosyl)imidazole (R07404, EC 6.3.4.18). Catalysed by 5-(carboxyamino)imidazole ribonucleotide synthase: Blon_1980.
  5-Carboxyamino-1-(5-phospho-D-ribosyl)imidazole <=> 1-(5-Phospho-D-ribosyl)-5-amino-4-imidazolecarboxylate (R07405, EC 5.4.99.18). Catalysed by 5-(carboxyamino)imidazole ribonucleotide mutase: Blon_1981.
  1-(5-Phospho-D-ribosyl)-5-amino-4-imidazolecarboxylate <=> 1-(5'-Phosphoribosyl)-5-amino-4-(N-succinocarboxamide)-imidazole. ATP + 1-(5-Phospho-D-ribosyl)-5-amino-4-imidazolecarboxylate + L-Aspartate <=> ADP + Orthophosphate + 1-(5'-Phosphoribosyl)-5-amino-4-(N-succinocarboxamide)-imidazole (R04591, EC 6.3.2.6). Catalysed by phosphoribosylaminoimidazole-succinocarboxamide synthase: Blon_1940.
  1-(5'-Phosphoribosyl)-5-amino-4-(N-succinocarboxamide)-imidazole <=> 1-(5'-Phosphoribosyl)-5-amino-4-imidazolecarboxamide. 1-(5'-Phosphoribosyl)-5-amino-4-(N-succinocarboxamide)-imidazole <=> Fumarate + 1-(5'-Phosphoribosyl)-5-amino-4-imidazolecarboxamide (R04559, EC 4.3.2.2). Catalysed by adenylosuccinate lyase: Blon_0681.
  1-(5'-Phosphoribosyl)-5-amino-4-imidazolecarboxamide <=> 1-(5'-Phosphoribosyl)-5-formamido-4-imidazolecarboxamide. 10-Formyltetrahydrofolate + 1-(5'-Phosphoribosyl)-5-amino-4-imidazolecarboxamide <=> Tetrahydrofolate + 1-(5'-Phosphoribosyl)-5-formamido-4-imidazolecarboxamide (R04560, EC 2.1.2.3). Catalysed by phosphoribosylaminoimidazolecarboxamide formyltransferase / IMP cyclohydrolase: Blon_1164.
  5'-Phosphoribosylglycinamide <=> 5'-Phosphoribosyl-N-formylglycinamide. Formate + ATP + 5'-Phosphoribosylglycinamide <=> ADP + Orthophosphate + 5'-Phosphoribosyl-N-formylglycinamide (R06974, EC 6.3.1.21). Catalysed by phosphoribosylglycinamide formyltransferase 2: Blon_1938.
  Very-long-chain acyl-CoA <=> Very-long-chain alpha-carboxyacyl-CoA. ATP + Very-long-chain acyl-CoA + HCO3- <=> ADP + Orthophosphate + Very-long-chain alpha-carboxyacyl-CoA (R13256, EC 6.4.1.-). Catalysed by acetyl-CoA/propionyl-CoA/long-chain acyl-CoA carboxylase, biotin carboxylase, biotin carboxyl carrier protein: Blon_2286.
  Links Sinigrin and Sinigrin-6-phosphate. Sinigrin + Protein N(pi)-phospho-L-histidine <=> Sinigrin-6-phosphate + Protein histidine (R13791, EC 2.7.1.-). Catalysed by beta-glucoside PTS system EIICBA component: Blon_2183.
  UDP-glucose <=> D-Glucose 1-phosphate. UTP + D-Glucose 1-phosphate <=> Diphosphate + UDP-glucose (R00289, EC 2.7.7.9). Catalysed by UTP--glucose-1-phosphate uridylyltransferase: Blon_1169.
  D-Fructose <=> D-Fructose 6-phosphate. ATP + D-Fructose <=> ADP + D-Fructose 6-phosphate (R00760, EC 2.7.1.4). Catalysed by fructokinase: Blon_0877.
  Sucrose <=> D-Fructose. Sucrose + H2O <=> D-Fructose + D-Glucose (R00801, EC 3.2.1.20, 3.2.1.26). Catalysed by alpha-glucosidase: Blon_0137; beta-fructofuranosidase: Blon_0787, Blon_2056.
  Enzyme N6-(dihydrolipoyl)lysine + NAD+ <=> Enzyme N6-(lipoyl)lysine + NADH + H+ (R07618, EC 1.8.1.4). Catalysed by dihydrolipoyl dehydrogenase: Blon_1891.

[Other genes on the map]
  Blon_1870: Rhodanese domain protein [K02439; EC 2.8.1.1]

[Modules complete in this genome]
  Valine/isoleucine biosynthesis, pyruvate => valine / 2-oxobutanoate => isoleucine (M00019)
  Threonine biosynthesis, aspartate => homoserine => threonine (M00018)
  Leucine biosynthesis, 2-oxoisovalerate => 2-oxoisocaproate (M00432)
